A KEGG organism pathway
Organism: Pristimantibacillus lignocellulolyticus (Prokaryotes > Bacteria > Bacilli > Pristimantibacillus)
The steps and any description are KEGG's general ones. This genome's genes are matched to them by orthology.

[Reaction sequence 1]
(1) Pyruvate => (S)-2-Acetolactate. (S)-2-Acetolactate + CO2 <=> 2 Pyruvate (R00226, EC 2.2.1.6). Catalysed by acetolactate synthase I/II/III large subunit: NAG76_04180, ilvB (NAG76_13055); acetolactate synthase I/III small subunit: ilvN (NAG76_13060).
(2) (S)-2-Acetolactate <=> 3-Hydroxy-3-methyl-2-oxobutanoic acid (R05071, EC 1.1.1.86). Catalysed by ketol-acid reductoisomerase: ilvC (NAG76_13065).
(3) 3-Hydroxy-3-methyl-2-oxobutanoic acid => (R)-2,3-Dihydroxy-3-methylbutanoate. (R)-2,3-Dihydroxy-3-methylbutanoate + NADP+ <=> 3-Hydroxy-3-methyl-2-oxobutanoic acid + NADPH + H+ (R04440, EC 1.1.1.86). Catalysed by ketol-acid reductoisomerase: ilvC.
* Alternative to steps 2-3: (S)-2-Acetolactate => (R)-2,3-Dihydroxy-3-methylbutanoate. (R)-2,3-Dihydroxy-3-methylbutanoate + NADP+ <=> (S)-2-Acetolactate + NADPH + H+ (R04439, EC 1.1.1.86). Catalysed by ketol-acid reductoisomerase: ilvC.
(4) (R)-2,3-Dihydroxy-3-methylbutanoate => 3-Methyl-2-oxobutanoic acid. (R)-2,3-Dihydroxy-3-methylbutanoate <=> 3-Methyl-2-oxobutanoic acid + H2O (R04441, EC 4.2.1.9). Catalysed by dihydroxy-acid dehydratase: ilvD (NAG76_14100).
(5) 3-Methyl-2-oxobutanoic acid <=> L-Valine. L-Valine + 2-Oxoglutarate <=> 3-Methyl-2-oxobutanoic acid + L-Glutamate (R01214, EC 2.6.1.42). Catalysed by branched-chain amino acid aminotransferase: NAG76_13140.
(6) New starting compound: 2-Oxobutanoate => (S)-2-Aceto-2-hydroxybutanoate. Pyruvate + 2-Oxobutanoate <=> (S)-2-Aceto-2-hydroxybutanoate + CO2 (R08648, EC 2.2.1.6). Catalysed by acetolactate synthase I/II/III large subunit: NAG76_04180, ilvB; acetolactate synthase I/III small subunit: ilvN.
(7) (S)-2-Aceto-2-hydroxybutanoate <=> (R)-3-Hydroxy-3-methyl-2-oxopentanoate (R05069, EC 1.1.1.86). Catalysed by ketol-acid reductoisomerase: ilvC.
(8) (R)-3-Hydroxy-3-methyl-2-oxopentanoate => (R)-2,3-Dihydroxy-3-methylpentanoate. (R)-2,3-Dihydroxy-3-methylpentanoate + NADP+ <=> (R)-3-Hydroxy-3-methyl-2-oxopentanoate + NADPH + H+ (R05068, EC 1.1.1.86). Catalysed by ketol-acid reductoisomerase: ilvC.
(9) (R)-2,3-Dihydroxy-3-methylpentanoate => (S)-3-Methyl-2-oxopentanoic acid. (R)-2,3-Dihydroxy-3-methylpentanoate <=> (S)-3-Methyl-2-oxopentanoic acid + H2O (R05070, EC 4.2.1.9). Catalysed by dihydroxy-acid dehydratase: ilvD.
(10) (S)-3-Methyl-2-oxopentanoic acid <=> L-Isoleucine. L-Isoleucine + 2-Oxoglutarate <=> (S)-3-Methyl-2-oxopentanoic acid + L-Glutamate (R02199, EC 2.6.1.42). Catalysed by branched-chain amino acid aminotransferase: NAG76_13140.

[Reaction sequence 2 (genes listed for only part of it)]
(1) L-Aspartate => 4-Phospho-L-aspartate. ATP + L-Aspartate <=> ADP + 4-Phospho-L-aspartate (R00480, EC 2.7.2.4). Catalysed by aspartate kinase: dapG (NAG76_16730), NAG76_21000.
(2) 4-Phospho-L-aspartate => L-Aspartate 4-semialdehyde. L-Aspartate 4-semialdehyde + Orthophosphate + NADP+ <=> 4-Phospho-L-aspartate + NADPH + H+ (R02291, EC 1.2.1.11). Catalysed by aspartate-semialdehyde dehydrogenase: NAG76_16725.
(3) L-Aspartate 4-semialdehyde => L-Homoserine. L-Homoserine + NAD+ <=> L-Aspartate 4-semialdehyde + NADH + H+ (R01773, EC 1.1.1.3). Catalysed by homoserine dehydrogenase: NAG76_13780. Alternatively: L-Homoserine + NADP+ <=> L-Aspartate 4-semialdehyde + NADPH + H+ (R01775, EC 1.1.1.3). Catalysed by homoserine dehydrogenase: NAG76_13780.
(4) L-Homoserine => O-Succinyl-L-homoserine. Succinyl-CoA + L-Homoserine <=> CoA + O-Succinyl-L-homoserine (R01777, EC 2.3.1.46). Catalysed by homoserine O-succinyltransferase/O-acetyltransferase: metA (NAG76_00370).
(5) O-Succinyl-L-homoserine => L-Cystathionine. O-Succinyl-L-homoserine + L-Cysteine <=> L-Cystathionine + Succinate (R03260, EC 2.5.1.48). Catalysed by cystathionine gamma-synthase: NAG76_00365.
(6) From the product of step 3: L-Homoserine => O-Phospho-L-homoserine. ATP + L-Homoserine <=> ADP + O-Phospho-L-homoserine (R01771, EC 2.7.1.39). Catalysed by homoserine kinase: thrB (NAG76_13785); homoserine kinase type II: NAG76_18970.
(7) O-Phospho-L-homoserine => L-Cystathionine. Reaction R13363. No gene is listed for this step.
(8) L-Cystathionine => L-Homocysteine. L-Cystathionine + H2O <=> L-Homocysteine + Ammonia + Pyruvate (R01286, EC 4.4.1.13). Catalysed by cysteine-S-conjugate beta-lyase: NAG76_12085, NAG76_23070.
(9) L-Homocysteine => L-Methionine. 5-Methyltetrahydrofolate + L-Homocysteine <=> Tetrahydrofolate + L-Methionine (R00946, EC 2.1.1.13). Catalysed by 5-methyltetrahydrofolate--homocysteine methyltransferase: metH (NAG76_19255); methionine synthase / methylenetetrahydrofolate reductase (NADH): NAG76_15715. Alternatively: 5-Methyltetrahydropteroyltri-L-glutamate + L-Homocysteine <=> Tetrahydropteroyltri-L-glutamate + L-Methionine (R04405, EC 2.1.1.14). Catalysed by 5-methyltetrahydropteroyltriglutamate--homocysteine methyltransferase: metE (NAG76_12700).

[Reaction sequence 3]
(1) L-Aspartate => 4-Phospho-L-aspartate. Reaction R00480 (dapG, NAG76_21000), as in step 1 of reaction sequence 2.
(2) 4-Phospho-L-aspartate => L-Aspartate 4-semialdehyde. Reaction R02291 (NAG76_16725), as in step 2 of reaction sequence 2.
(3) L-Aspartate 4-semialdehyde => (2S,4S)-4-Hydroxy-2,3,4,5-tetrahydrodipicolinate. L-Aspartate 4-semialdehyde + Pyruvate <=> (2S,4S)-4-Hydroxy-2,3,4,5-tetrahydrodipicolinate + H2O (R10147, EC 4.3.3.7). Catalysed by 4-hydroxy-tetrahydrodipicolinate synthase: dapA (NAG76_16735).
(4) (2S,4S)-4-Hydroxy-2,3,4,5-tetrahydrodipicolinate => 2,3,4,5-Tetrahydrodipicolinate. 2,3,4,5-Tetrahydrodipicolinate + NAD+ + H2O <=> (2S,4S)-4-Hydroxy-2,3,4,5-tetrahydrodipicolinate + NADH + H+ (R04198, EC 1.17.1.8). Catalysed by 4-hydroxy-tetrahydrodipicolinate reductase: dapB (NAG76_20080). Alternatively: 2,3,4,5-Tetrahydrodipicolinate + NADP+ + H2O <=> (2S,4S)-4-Hydroxy-2,3,4,5-tetrahydrodipicolinate + NADPH + H+ (R04199, EC 1.17.1.8). Catalysed by 4-hydroxy-tetrahydrodipicolinate reductase: dapB.
(5) 2,3,4,5-Tetrahydrodipicolinate => LL-2,6-Diaminoheptanedioate. LL-2,6-Diaminoheptanedioate + 2-Oxoglutarate <=> 2,3,4,5-Tetrahydrodipicolinate + L-Glutamate + H2O (R07613, EC 2.6.1.83). Catalysed by LL-diaminopimelate aminotransferase: NAG76_13255, NAG76_15335.
(6) LL-2,6-Diaminoheptanedioate <=> meso-2,6-Diaminoheptanedioate (R02735, EC 5.1.1.7). Catalysed by diaminopimelate epimerase: dapF (NAG76_15710).
(7) meso-2,6-Diaminoheptanedioate => L-Lysine. meso-2,6-Diaminoheptanedioate <=> L-Lysine + CO2 (R00451, EC 4.1.1.20). Catalysed by diaminopimelate decarboxylase: lysA (NAG76_20480).

[Reaction sequence 4]
(1) 5-Phospho-alpha-D-ribose 1-diphosphate => 1-(5-Phospho-D-ribosyl)-ATP. 1-(5-Phospho-D-ribosyl)-ATP + Diphosphate <=> ATP + 5-Phospho-alpha-D-ribose 1-diphosphate (R01071, EC 2.4.2.17). Catalysed by ATP phosphoribosyltransferase: hisG (NAG76_04470); ATP phosphoribosyltransferase regulatory subunit: NAG76_04475.
(2) 1-(5-Phospho-D-ribosyl)-ATP => Phosphoribosyl-AMP. 1-(5-Phospho-D-ribosyl)-ATP + H2O <=> Phosphoribosyl-AMP + Diphosphate (R04035, EC 3.6.1.31). Catalysed by phosphoribosyl-AMP cyclohydrolase / phosphoribosyl-ATP pyrophosphohydrolase: hisIE (NAG76_04445).
(3) Phosphoribosyl-AMP => 5-(5-Phospho-D-ribosylaminoformimino)-1-(5-phosphoribosyl)-imidazole-4-carboxamide. Phosphoribosyl-AMP + H2O <=> 5-(5-Phospho-D-ribosylaminoformimino)-1-(5-phosphoribosyl)-imidazole-4-carboxamide (R04037, EC 3.5.4.19). Catalysed by phosphoribosyl-AMP cyclohydrolase / phosphoribosyl-ATP pyrophosphohydrolase: hisIE.
(4) 5-(5-Phospho-D-ribosylaminoformimino)-1-(5-phosphoribosyl)-imidazole-4-carboxamide <=> N-(5'-Phospho-D-1'-ribulosylformimino)-5-amino-1-(5''-phospho-D-ribosyl)-4-imidazolecarboxamide (R04640, EC 5.3.1.16). Catalysed by phosphoribosylformimino-5-aminoimidazole carboxamide ribotide isomerase: hisA (NAG76_17205).
(5) N-(5'-Phospho-D-1'-ribulosylformimino)-5-amino-1-(5''-phospho-D-ribosyl)-4-imidazolecarboxamide => D-erythro-1-(Imidazol-4-yl)glycerol 3-phosphate. N-(5'-Phospho-D-1'-ribulosylformimino)-5-amino-1-(5''-phospho-D-ribosyl)-4-imidazolecarboxamide + L-Glutamine <=> D-erythro-1-(Imidazol-4-yl)glycerol 3-phosphate + 1-(5'-Phosphoribosyl)-5-amino-4-imidazolecarboxamide + L-Glutamate (R04558, EC 4.3.2.10). Catalysed by imidazole glycerol-phosphate synthase subunit HisF: hisF (NAG76_04450); imidazole glycerol-phosphate synthase subunit HisH: hisH (NAG76_04455).
(6) D-erythro-1-(Imidazol-4-yl)glycerol 3-phosphate => 3-(Imidazol-4-yl)-2-oxopropyl phosphate. D-erythro-1-(Imidazol-4-yl)glycerol 3-phosphate <=> 3-(Imidazol-4-yl)-2-oxopropyl phosphate + H2O (R03457, EC 4.2.1.19). Catalysed by imidazoleglycerol-phosphate dehydratase: hisB (NAG76_04460).
(7) 3-(Imidazol-4-yl)-2-oxopropyl phosphate => L-Histidinol phosphate. L-Histidinol phosphate + 2-Oxoglutarate <=> 3-(Imidazol-4-yl)-2-oxopropyl phosphate + L-Glutamate (R03243, EC 2.6.1.9). Catalysed by histidinol-phosphate aminotransferase: hisC (NAG76_07320), hisC (NAG76_20175).
(8) L-Histidinol phosphate => L-Histidinol. L-Histidinol phosphate + H2O <=> L-Histidinol + Orthophosphate (R03013, EC 3.1.3.15). Catalysed by histidinol-phosphatase (PHP family): NAG76_00385, hisJ (NAG76_02965).
(9) L-Histidinol => L-Histidinal. L-Histidinol + NAD+ <=> L-Histidinal + NADH + H+ (R03012, EC 1.1.1.23). Catalysed by histidinol dehydrogenase: hisD (NAG76_04465).
(10) L-Histidinal => L-Histidine. L-Histidinal + H2O + NAD+ <=> L-Histidine + NADH + H+ (R01163, EC 1.1.1.23). Catalysed by histidinol dehydrogenase: hisD.

[Reaction sequence 5]
(1) Phosphoenolpyruvate + D-Erythrose 4-phosphate => 2-Dehydro-3-deoxy-D-arabino-heptonate 7-phosphate. Phosphoenolpyruvate + D-Erythrose 4-phosphate + H2O <=> 2-Dehydro-3-deoxy-D-arabino-heptonate 7-phosphate + Orthophosphate (R01826, EC 2.5.1.54). Catalysed by 3-deoxy-7-phosphoheptulonate synthase: aroF (NAG76_00225).
(2) 2-Dehydro-3-deoxy-D-arabino-heptonate 7-phosphate => 3-Dehydroquinate. 2-Dehydro-3-deoxy-D-arabino-heptonate 7-phosphate <=> 3-Dehydroquinate + Orthophosphate (R03083, EC 4.2.3.4). Catalysed by 3-dehydroquinate synthase: aroB (NAG76_20215).
(3) 3-Dehydroquinate => 3-Dehydroshikimate. 3-Dehydroquinate <=> 3-Dehydroshikimate + H2O (R03084, EC 4.2.1.10). Catalysed by 3-dehydroquinate dehydratase II: aroQ (NAG76_21015).
(4) 3-Dehydroshikimate => Shikimate. Shikimate + NADP+ <=> 3-Dehydroshikimate + NADPH + H+ (R02413, EC 1.1.1.25). Catalysed by shikimate dehydrogenase: aroE (NAG76_14555).
(5) Shikimate => Shikimate 3-phosphate. ATP + Shikimate <=> ADP + Shikimate 3-phosphate (R02412, EC 2.7.1.71). Catalysed by shikimate kinase: NAG76_15505.
(6) Shikimate 3-phosphate => 5-O-(1-Carboxyvinyl)-3-phosphoshikimate. Phosphoenolpyruvate + Shikimate 3-phosphate <=> Orthophosphate + 5-O-(1-Carboxyvinyl)-3-phosphoshikimate (R03460, EC 2.5.1.19). Catalysed by 3-phosphoshikimate 1-carboxyvinyltransferase: aroA (NAG76_15510).
(7) 5-O-(1-Carboxyvinyl)-3-phosphoshikimate => Chorismate. 5-O-(1-Carboxyvinyl)-3-phosphoshikimate <=> Chorismate + Orthophosphate (R01714, EC 4.2.3.5). Catalysed by chorismate synthase: aroC (NAG76_17320), aroC (NAG76_20220).

[Reaction sequence 6]
(1) Glycerone phosphate <=> D-Glyceraldehyde 3-phosphate. D-Glyceraldehyde 3-phosphate <=> Glycerone phosphate (R01015, EC 5.3.1.1). Catalysed by triosephosphate isomerase (TIM): tpiA (NAG76_04370).
(2) D-Glyceraldehyde 3-phosphate <=> 3-Phospho-D-glyceroyl phosphate. D-Glyceraldehyde 3-phosphate + Orthophosphate + NAD+ <=> 3-Phospho-D-glyceroyl phosphate + NADH + H+ (R01061, EC 1.2.1.12). Catalysed by glyceraldehyde 3-phosphate dehydrogenase (phosphorylating): gap (NAG76_04380).
(3) 3-Phospho-D-glyceroyl phosphate <=> 3-Phospho-D-glycerate. ATP + 3-Phospho-D-glycerate <=> ADP + 3-Phospho-D-glyceroyl phosphate (R01512, EC 2.7.2.3). Catalysed by phosphoglycerate kinase: NAG76_04375.
(4) 3-Phospho-D-glycerate <=> 2-Phospho-D-glycerate. 2-Phospho-D-glycerate <=> 3-Phospho-D-glycerate (R01518, EC 5.4.2.11, 5.4.2.12). Catalysed by 2,3-bisphosphoglycerate-dependent phosphoglycerate mutase: NAG76_09385, NAG76_18605; 2,3-bisphosphoglycerate-independent phosphoglycerate mutase: gpmI (NAG76_04365).
(5) 2-Phospho-D-glycerate <=> Phosphoenolpyruvate. 2-Phospho-D-glycerate <=> Phosphoenolpyruvate + H2O (R00658, EC 4.2.1.11). Catalysed by enolase 1/2/3: eno (NAG76_04360).
(6) Phosphoenolpyruvate => Pyruvate. ATP + Pyruvate <=> ADP + Phosphoenolpyruvate (R00200, EC 2.7.1.40). Catalysed by pyruvate kinase: pyk (NAG76_13385), pyk (NAG76_18840).

[Reaction sequence 7]
(1) L-Glutamate => N-Acetyl-L-glutamate. Acetyl-CoA + L-Glutamate <=> CoA + N-Acetyl-L-glutamate (R00259, EC 2.3.1.1). Catalysed by amino-acid N-acetyltransferase: NAG76_21385; glutamate N-acetyltransferase / amino-acid N-acetyltransferase: argJ (NAG76_07820).
(2) N-Acetyl-L-glutamate => N-Acetyl-L-glutamate 5-phosphate. ATP + N-Acetyl-L-glutamate <=> ADP + N-Acetyl-L-glutamate 5-phosphate (R02649, EC 2.7.2.8). Catalysed by acetylglutamate kinase: argB (NAG76_07825).
(3) N-Acetyl-L-glutamate 5-phosphate => N-Acetyl-L-glutamate 5-semialdehyde. N-Acetyl-L-glutamate 5-semialdehyde + Orthophosphate + NADP+ <=> N-Acetyl-L-glutamate 5-phosphate + NADPH + H+ (R03443, EC 1.2.1.38). Catalysed by N-acetyl-gamma-glutamyl-phosphate reductase: argC (NAG76_07815), argC (NAG76_21035).
(4) N-Acetyl-L-glutamate 5-semialdehyde => N-Acetylornithine. N-Acetylornithine + 2-Oxoglutarate <=> N-Acetyl-L-glutamate 5-semialdehyde + L-Glutamate (R02283, EC 2.6.1.11). Catalysed by acetylornithine/N-succinyldiaminopimelate aminotransferase: NAG76_07830.
(5) N-Acetylornithine => L-Ornithine. N-Acetylornithine + L-Glutamate <=> L-Ornithine + N-Acetyl-L-glutamate (R02282, EC 2.3.1.35). Catalysed by glutamate N-acetyltransferase / amino-acid N-acetyltransferase: argJ.

[Reaction sequence 8]
(1) D-Fructose 6-phosphate + D-Glyceraldehyde 3-phosphate <=> D-Erythrose 4-phosphate + D-Xylulose 5-phosphate (R01067, EC 2.2.1.1). Catalysed by transketolase: tkt (NAG76_09740), tkt (NAG76_12900).
(2) D-Erythrose 4-phosphate + D-Fructose 6-phosphate <=> Sedoheptulose 7-phosphate + D-Glyceraldehyde 3-phosphate. Sedoheptulose 7-phosphate + D-Glyceraldehyde 3-phosphate <=> D-Erythrose 4-phosphate + D-Fructose 6-phosphate (R08575, EC 2.2.1.2). Catalysed by transaldolase: fsa (NAG76_09745).
(3) Sedoheptulose 7-phosphate + D-Glyceraldehyde 3-phosphate <=> D-Ribose 5-phosphate + D-Xylulose 5-phosphate (R01641, EC 2.2.1.1). Catalysed by transketolase: tkt.
(4) D-Xylulose 5-phosphate <=> D-Ribulose 5-phosphate. D-Ribulose 5-phosphate <=> D-Xylulose 5-phosphate (R01529, EC 5.1.3.1). Catalysed by ribulose-phosphate 3-epimerase: rpe (NAG76_15785).
(5) D-Ribulose 5-phosphate <=> D-Ribose 5-phosphate. D-Ribose 5-phosphate <=> D-Ribulose 5-phosphate (R01056, EC 5.3.1.6). Catalysed by ribose 5-phosphate isomerase B: rpiB (NAG76_07370).

[Reaction sequence 9]
(1) D-Ribulose 5-phosphate + Formaldehyde <=> D-arabino-Hex-3-ulose 6-phosphate (R05338, EC 4.1.2.43). Catalysed by 3-hexulose-6-phosphate synthase: hxlA (NAG76_05480).
(2) D-arabino-Hex-3-ulose 6-phosphate <=> D-Fructose 6-phosphate (R05339, EC 5.3.1.27). Catalysed by 6-phospho-3-hexuloisomerase: hxlB (NAG76_05475).
(3) D-Fructose 6-phosphate <=> D-Fructose 1,6-bisphosphate. ATP + D-Fructose 6-phosphate <=> ADP + D-Fructose 1,6-bisphosphate (R00756, EC 2.7.1.11). Catalysed by 6-phosphofructokinase 1: pfkA (NAG76_21695).
(4) D-Fructose 1,6-bisphosphate <=> D-Glyceraldehyde 3-phosphate. D-Fructose 1,6-bisphosphate <=> Glycerone phosphate + D-Glyceraldehyde 3-phosphate (R01068, EC 4.1.2.13). Catalysed by fructose-bisphosphate aldolase, class II: NAG76_05085.

[Reaction sequence 10]
(1) 3-Phospho-D-glycerate <=> 3-Phosphonooxypyruvate. 3-Phospho-D-glycerate + NAD+ <=> 3-Phosphonooxypyruvate + NADH + H+ (R01513, EC 1.1.1.95). Catalysed by D-3-phosphoglycerate dehydrogenase / 2-oxoglutarate reductase: serA (NAG76_20390).
(2) 3-Phosphonooxypyruvate <=> O-Phospho-L-serine. O-Phospho-L-serine + 2-Oxoglutarate <=> 3-Phosphonooxypyruvate + L-Glutamate (R04173, EC 2.6.1.52). Catalysed by phosphoserine aminotransferase: serC (NAG76_00215).
(3) O-Phospho-L-serine => L-Serine. O-Phospho-L-serine + H2O <=> L-Serine + Orthophosphate (R00582, EC 3.1.3.3). Catalysed by phosphoserine phosphatase: NAG76_19265.

[Reaction sequence 11]
(1) Oxaloacetate + Acetyl-CoA => Citrate. Citrate + CoA <=> Acetyl-CoA + H2O + Oxaloacetate (R00351, EC 2.3.3.5). Catalysed by 2-methylcitrate synthase: citZ (NAG76_13410).
(2) Citrate => Isocitrate. Citrate <=> cis-Aconitate + H2O (R01325, EC 4.2.1.3). Catalysed by aconitate hydratase A / 2-methylisocitrate dehydratase: acnA (NAG76_02630). Then: Isocitrate <=> cis-Aconitate + H2O (R01900, EC 4.2.1.3). Catalysed by aconitate hydratase A / 2-methylisocitrate dehydratase: acnA. Alternatively: Citrate <=> Isocitrate (R01324, EC 4.2.1.3). Catalysed by aconitate hydratase A / 2-methylisocitrate dehydratase: acnA.
(3) Isocitrate => 2-Oxoglutarate. Isocitrate + NADP+ <=> Oxalosuccinate + NADPH + H+ (R01899, EC 1.1.1.42). Catalysed by isocitrate dehydrogenase: icd (NAG76_13415). Then: Oxalosuccinate <=> 2-Oxoglutarate + CO2 (R00268, EC 1.1.1.42). Catalysed by isocitrate dehydrogenase: icd. Alternatively: Isocitrate + NADP+ <=> 2-Oxoglutarate + CO2 + NADPH + H+ (R00267, EC 1.1.1.42). Catalysed by isocitrate dehydrogenase: icd.

[Reaction sequence 12]
(1) L-Glutamate => L-Glutamyl 5-phosphate. ATP + L-Glutamate <=> ADP + L-Glutamyl 5-phosphate (R00239, EC 2.7.2.11). Catalysed by glutamate 5-kinase: proB (NAG76_19770).
(2) L-Glutamyl 5-phosphate => L-Glutamate 5-semialdehyde. L-Glutamate 5-semialdehyde + Orthophosphate + NADP+ <=> L-Glutamyl 5-phosphate + NADPH + H+ (R03313, EC 1.2.1.41). Catalysed by glutamate-5-semialdehyde dehydrogenase: NAG76_19775.
(3) L-Glutamate 5-semialdehyde => (S)-1-Pyrroline-5-carboxylate. L-Glutamate 5-semialdehyde <=> (S)-1-Pyrroline-5-carboxylate + H2O (R03314). Non-enzymatic.
(4) (S)-1-Pyrroline-5-carboxylate => L-Proline. L-Proline + NADP+ <=> (S)-1-Pyrroline-5-carboxylate + NADPH + H+ (R01251, EC 1.5.1.2). Catalysed by pyrroline-5-carboxylate reductase: proC (NAG76_19780).

[Reaction sequence 13]
(1) Carbamoyl phosphate + L-Ornithine => L-Citrulline. Carbamoyl phosphate + L-Ornithine <=> Orthophosphate + L-Citrulline (R01398, EC 2.1.3.3). Catalysed by ornithine carbamoyltransferase: argF (NAG76_07835).
(2) L-Citrulline + L-Aspartate => N-(L-Arginino)succinate. ATP + L-Citrulline + L-Aspartate <=> AMP + Diphosphate + N-(L-Arginino)succinate (R01954, EC 6.3.4.5). Catalysed by argininosuccinate synthase: NAG76_07840.
(3) N-(L-Arginino)succinate => L-Arginine + Fumarate. N-(L-Arginino)succinate <=> Fumarate + L-Arginine (R01086, EC 4.3.2.1). Catalysed by argininosuccinate lyase: argH (NAG76_07845).

[Reaction sequence 14]
(1) L-Serine => O-Acetyl-L-serine. L-Serine + Acetyl-CoA <=> O-Acetyl-L-serine + CoA (R00586, EC 2.3.1.30). Catalysed by serine O-acetyltransferase: cysE (NAG76_08035).
(2) O-Acetyl-L-serine + Hydrogen sulfide => L-Cysteine. O-Acetyl-L-serine + Hydrogen sulfide <=> L-Cysteine + Acetate (R00897, EC 2.5.1.47). Catalysed by cysteine synthase: cysK (NAG76_07155), cysK (NAG76_13215), cysK (NAG76_22785).

[Reaction sequence 15]
(1) Chorismate => Anthranilate. Chorismate + Ammonia <=> Anthranilate + Pyruvate + H2O (R00985, EC 4.1.3.27). Catalysed by anthranilate synthase component I: trpE (NAG76_20205). Alternatively: Chorismate + L-Glutamine <=> Anthranilate + Pyruvate + L-Glutamate (R00986, EC 4.1.3.27). Catalysed by anthranilate synthase component I: trpE.
(2) Anthranilate => N-(5-Phospho-D-ribosyl)anthranilate. N-(5-Phospho-D-ribosyl)anthranilate + Diphosphate <=> Anthranilate + 5-Phospho-alpha-D-ribose 1-diphosphate (R01073, EC 2.4.2.18). Catalysed by anthranilate phosphoribosyltransferase: trpD (NAG76_20200).
(3) N-(5-Phospho-D-ribosyl)anthranilate <=> 1-(2-Carboxyphenylamino)-1-deoxy-D-ribulose 5-phosphate (R03509, EC 5.3.1.24). Catalysed by phosphoribosylanthranilate isomerase: NAG76_20190.
(4) 1-(2-Carboxyphenylamino)-1-deoxy-D-ribulose 5-phosphate => Indoleglycerol phosphate. 1-(2-Carboxyphenylamino)-1-deoxy-D-ribulose 5-phosphate <=> Indoleglycerol phosphate + CO2 + H2O (R03508, EC 4.1.1.48). Catalysed by indole-3-glycerol phosphate synthase: trpC (NAG76_20195).
(5) Indoleglycerol phosphate => L-Tryptophan. L-Serine + Indoleglycerol phosphate <=> L-Tryptophan + D-Glyceraldehyde 3-phosphate + H2O (R02722, EC 4.2.1.20). Catalysed by tryptophan synthase alpha chain: trpA (NAG76_20180); tryptophan synthase beta chain: trpB (NAG76_06665), trpB (NAG76_20185).

[Reaction sequence 16]
(1) Chorismate <=> Prephenate (R01715, EC 5.4.99.5). Catalysed by chorismate mutase: aroH (NAG76_20210); chorismate mutase: NAG76_13775.
(2) Prephenate => Phenylpyruvate. Prephenate <=> Phenylpyruvate + H2O + CO2 (R01373, EC 4.2.1.51). Catalysed by prephenate dehydratase: pheA (NAG76_13790), pheA (NAG76_18315).
(3) Phenylpyruvate => L-Phenylalanine. L-Phenylalanine + 2-Oxoglutarate <=> Phenylpyruvate + L-Glutamate (R00694, EC 2.6.1.9). Catalysed by histidinol-phosphate aminotransferase: hisC.

[Reaction sequence 17]
(1) Chorismate => Prephenate. Reaction R01715 (aroH, NAG76_13775), as in step 1 of reaction sequence 16.
(2) Prephenate => 3-(4-Hydroxyphenyl)pyruvate. Prephenate + NAD+ <=> 3-(4-Hydroxyphenyl)pyruvate + CO2 + NADH + H+ (R01728, EC 1.3.1.12). Catalysed by prephenate dehydrogenase: NAG76_20170.
(3) 3-(4-Hydroxyphenyl)pyruvate => L-Tyrosine. L-Tyrosine + 2-Oxoglutarate <=> 3-(4-Hydroxyphenyl)pyruvate + L-Glutamate (R00734, EC 2.6.1.9). Catalysed by histidinol-phosphate aminotransferase: hisC.

[Reaction sequence 18 (genes listed for only part of it)]
(1) Pyruvate => (R)-2-Methylmalate. Reaction R07399. No gene is listed for this step.
(2) (R)-2-Methylmalate => 2-Methylmaleate. (R)-2-Methylmalate <=> 2-Methylmaleate + H2O (R03896, EC 4.2.1.35). Catalysed by 3-isopropylmalate/(R)-2-methylmalate dehydratase large subunit: leuC (NAG76_19740); 3-isopropylmalate/(R)-2-methylmalate dehydratase small subunit: leuD (NAG76_19735).
(3) 2-Methylmaleate => D-erythro-3-Methylmalate. 2-Methylmaleate + H2O <=> D-erythro-3-Methylmalate (R03898, EC 4.2.1.35). Catalysed by 3-isopropylmalate/(R)-2-methylmalate dehydratase large subunit: leuC; 3-isopropylmalate/(R)-2-methylmalate dehydratase small subunit: leuD.
(4) D-erythro-3-Methylmalate => 2-Oxobutanoate. 2-Oxobutanoate + CO2 + NADH + H+ <=> D-erythro-3-Methylmalate + NAD+ (R00994, EC 1.1.1.85). Catalysed by 3-isopropylmalate dehydrogenase: leuB (NAG76_13070).

[Further reactions]
* N-Succinyl-2-L-amino-6-oxoheptanedioate => N-Succinyl-LL-2,6-diaminoheptanedioate. N-Succinyl-LL-2,6-diaminoheptanedioate + 2-Oxoglutarate <=> N-Succinyl-2-L-amino-6-oxoheptanedioate + L-Glutamate (R04475, EC 2.6.1.17). Catalysed by acetylornithine/N-succinyldiaminopimelate aminotransferase: NAG76_07830.
* L-2-Amino-6-oxoheptanedioate => meso-2,6-Diaminoheptanedioate. meso-2,6-Diaminoheptanedioate + NADP+ + H2O <=> L-2-Amino-6-oxoheptanedioate + Ammonia + NADPH + H+ (R02755, EC 1.4.1.16). Catalysed by diaminopimelate dehydrogenase: NAG76_03140.
* L-Threonine => 2-Oxobutanoate. L-Threonine <=> 2-Oxobutanoate + Ammonia (R00996, EC 4.3.1.19). Catalysed by threonine dehydratase: ilvA (NAG76_03020).
* L-Methionine => S-Adenosyl-L-methionine. Orthophosphate + Diphosphate + S-Adenosyl-L-methionine <=> ATP + L-Methionine + H2O (R00177, EC 2.5.1.6). Catalysed by S-adenosylmethionine synthetase: metK (NAG76_07585).
* S-Adenosyl-L-homocysteine => S-Ribosyl-L-homocysteine. S-Adenosyl-L-homocysteine + H2O <=> S-Ribosyl-L-homocysteine + Adenine (R00194, EC 3.2.2.9). Catalysed by adenosylhomocysteine nucleosidase: NAG76_15560.
* O-Phospho-L-homoserine => L-Threonine. O-Phospho-L-homoserine + H2O <=> L-Threonine + Orthophosphate (R01466, EC 4.2.3.1). Catalysed by threonine synthase: thrC (NAG76_01345).
* L-Arogenate => L-Phenylalanine. L-Arogenate <=> L-Phenylalanine + H2O + CO2 (R00691, EC 4.2.1.51). Catalysed by prephenate dehydratase: pheA.
* D-Ribose 5-phosphate => 5-Phospho-alpha-D-ribose 1-diphosphate. ATP + D-Ribose 5-phosphate <=> AMP + 5-Phospho-alpha-D-ribose 1-diphosphate (R01049, EC 2.7.6.1). Catalysed by ribose-phosphate pyrophosphokinase: NAG76_04440, NAG76_22050.
* 3-Methyl-2-oxobutanoic acid => alpha-Isopropylmalate. alpha-Isopropylmalate + CoA <=> Acetyl-CoA + 3-Methyl-2-oxobutanoic acid + H2O (R01213, EC 2.3.3.13). Catalysed by 2-isopropylmalate synthase: leuA (NAG76_00170), cimA (NAG76_21595), NAG76_21690.
* alpha-Isopropylmalate => (2R,3S)-3-Isopropylmalate. (2R,3S)-3-Isopropylmalate <=> alpha-Isopropylmalate (R10170, EC 4.2.1.33). Catalysed by 3-isopropylmalate/(R)-2-methylmalate dehydratase large subunit: leuC; 3-isopropylmalate/(R)-2-methylmalate dehydratase small subunit: leuD.
* (2R,3S)-3-Isopropylmalate => 4-Methyl-2-oxopentanoate. (2R,3S)-3-Isopropylmalate + NAD+ <=> 4-Methyl-2-oxopentanoate + CO2 + NADH + H+ (R10052, EC 1.1.1.85). Catalysed by 3-isopropylmalate dehydrogenase: leuB.
* L-Aspartate => L-Asparagine. ATP + L-Aspartate + L-Glutamine + H2O <=> AMP + Diphosphate + L-Asparagine + L-Glutamate (R00578, EC 6.3.5.4). Catalysed by asparagine synthase (glutamine-hydrolysing): asnB (NAG76_13500).
* L-Glutamate => L-Glutamine. ATP + L-Glutamate + Ammonia <=> ADP + Orthophosphate + L-Glutamine (R00253, EC 6.3.1.2). Catalysed by glutamine synthetase: glnA (NAG76_00220), glnA (NAG76_19395).
* L-Glutamine => L-Glutamate. 2 L-Glutamate + NADP+ <=> L-Glutamine + 2-Oxoglutarate + NADPH + H+ (R00114, EC 1.4.1.13). Catalysed by glutamate synthase (NADPH) small chain: NAG76_19125.
* Glycine <=> L-Serine. 5,10-Methylenetetrahydrofolate + Glycine + H2O <=> Tetrahydrofolate + L-Serine (R00945, EC 2.1.2.1). Catalysed by glycine hydroxymethyltransferase: NAG76_07380.
* L-Serine => Pyruvate. L-Serine <=> Pyruvate + Ammonia (R00220, EC 4.3.1.19). Catalysed by threonine dehydratase: ilvA.
* (S)-1-Pyrroline-5-carboxylate => L-Proline. L-Proline + NAD+ <=> (S)-1-Pyrroline-5-carboxylate + NADH + H+ (R01248, EC 1.5.1.2). Catalysed by pyrroline-5-carboxylate reductase: proC.
* O-Phospho-L-serine => L-Cysteine. O-Phospho-L-serine + Hydrogen sulfide <=> L-Cysteine + Orthophosphate (R07274, EC 2.5.1.47). Catalysed by cysteine synthase: cysK.
* L-Histidinol => L-Histidine. L-Histidinol + 2 NAD+ + H2O <=> L-Histidine + 2 NADH + 2 H+ (R01158, EC 1.1.1.23). Catalysed by histidinol dehydrogenase: hisD.
* L-Leucine <=> 4-Methyl-2-oxopentanoate. L-Leucine + 2-Oxoglutarate <=> 4-Methyl-2-oxopentanoate + L-Glutamate (R01090, EC 2.6.1.42). Catalysed by branched-chain amino acid aminotransferase: NAG76_13140.

This pathway is Biosynthesis of amino acids - Pristimantibacillus lignocellulolyticus.
KEGG pathway plig01230
Class: Pathway map

This map presents a modular architecture of the biosynthesis pathways of twenty amino acids, which may be viewed as consisting of the core part and its extensions. The core part is the KEGG module for conversion of three-carbon compounds from glyceraldehyde-3P to pyruvate, together with the pathways around serine and glycine. This KEGG module is the most conserved one in the KEGG MODULE database and is found in almost all the completely sequenced genomes. The extensions are the pathways containing the reaction modules RM001, RM033, RM032, and RM002 for biosynthesis of branched-chain amino acids (left) and basic amino acids (bottom), and the pathways for biosynthesis of histidine and aromatic amino acids (top right). It is interesting to note that the so-called essential amino acids that cannot be synthesized in human and other organisms generally appear in these extensions. Furthermore, the bottom extension of basic amino acids appears to be most divergent containing multiple pathways for lysine biosynthesis and multiple gene sets for arginine biosynthesis.

[Modules complete in this genome]
* Lysine biosynthesis, DAP dehydrogenase pathway, aspartate => lysine (M00526)
* Lysine biosynthesis, DAP aminotransferase pathway, aspartate => lysine (M00527)
* Valine/isoleucine biosynthesis, pyruvate => valine / 2-oxobutanoate => isoleucine (M00019)
* Serine biosynthesis, glycerate-3P => serine (M00020)
* Cysteine biosynthesis, serine => cysteine (M00021)
* Shikimate pathway, phosphoenolpyruvate + erythrose-4P => chorismate (M00022)
* Histidine biosynthesis, PRPP => histidine (M00026)
* Ornithine biosynthesis, glutamate => ornithine (M00028)
* Formaldehyde assimilation, ribulose monophosphate pathway (M00345)
* Citrate cycle, first carbon oxidation, oxaloacetate => 2-oxoglutarate (M00010)
* Glycolysis, core module involving three-carbon compounds (M00002)
* PRPP biosynthesis, ribose-5P => PRPP (M00005)
* Pentose phosphate pathway, non-oxidative phase, fructose-6P => ribose-5P (M00007)
* Proline biosynthesis, glutamate => proline (M00015)
* Methionine biosynthesis, aspartate => homoserine => methionine (M00017)
* Threonine biosynthesis, aspartate => homoserine => threonine (M00018)
* Isoleucine biosynthesis, threonine => 2-oxobutanoate => isoleucine (M00570)
* Leucine biosynthesis, 2-oxoisovalerate => 2-oxoisocaproate (M00432)
* Arginine biosynthesis, ornithine => arginine (M00844)
